# Valine, leucine and isoleucine degradation - Enterobacter sp. R4-368
KEGG pathway enr00280
Organism: Enterobacter sp. R4-368 (Prokaryotes > Bacteria > Enterobacteria > Enterobacter)
Genes are placed on KEGG's reference pathway by orthology. The organism may not use every step.
Class: Metabolism > Amino acid metabolism

[Reactions]
  L-Leucine <=> 4-Methyl-2-oxopentanoate. L-Leucine + 2-Oxoglutarate <=> 4-Methyl-2-oxopentanoate + L-Glutamate (R01090, EC 2.6.1.42). Catalysed by branched-chain amino acid aminotransferase: H650_16010.
  Enzyme N6-(dihydrolipoyl)lysine => Enzyme N6-(lipoyl)lysine. Enzyme N6-(dihydrolipoyl)lysine + NAD+ <=> Enzyme N6-(lipoyl)lysine + NADH + H+ (R07618, EC 1.8.1.4). Catalysed by dihydrolipoyl dehydrogenase: H650_19415.
  (R)-Methylmalonyl-CoA <=> Succinyl-CoA (R00833, EC 5.4.99.2). Catalysed by methylmalonyl-CoA mutase: H650_21240.
  2-Methylbut-2-enoyl-CoA => (2S,3S)-3-Hydroxy-2-methylbutanoyl-CoA. (2S,3S)-3-Hydroxy-2-methylbutanoyl-CoA <=> 2-Methylbut-2-enoyl-CoA + H2O (R04204, EC 4.2.1.17). Catalysed by 3-hydroxyacyl-CoA dehydrogenase / enoyl-CoA hydratase / 3-hydroxybutyryl-CoA epimerase: fadJ (H650_07570); 3-hydroxyacyl-CoA dehydrogenase / enoyl-CoA hydratase / 3-hydroxybutyryl-CoA epimerase / enoyl-CoA isomerase: fadB (H650_16365).
  (2S,3S)-3-Hydroxy-2-methylbutanoyl-CoA <=> 2-Methylacetoacetyl-CoA. (2S,3S)-3-Hydroxy-2-methylbutanoyl-CoA + NAD+ <=> 2-Methylacetoacetyl-CoA + NADH + H+ (R04203, EC 1.1.1.35). Catalysed by 3-hydroxyacyl-CoA dehydrogenase / enoyl-CoA hydratase / 3-hydroxybutyryl-CoA epimerase: fadJ; 3-hydroxyacyl-CoA dehydrogenase / enoyl-CoA hydratase / 3-hydroxybutyryl-CoA epimerase / enoyl-CoA isomerase: fadB.
  2-Methylacetoacetyl-CoA => Propanoyl-CoA + Acetyl-CoA. Propanoyl-CoA + Acetyl-CoA <=> CoA + 2-Methylacetoacetyl-CoA (R00927, EC 2.3.1.16). Catalysed by acetyl-CoA acyltransferase: fadI (H650_07575), fadA (H650_16360).
  Acetyl-CoA <=> Acetoacetyl-CoA. 2 Acetyl-CoA <=> CoA + Acetoacetyl-CoA (R00238, EC 2.3.1.16, 2.3.1.9). Catalysed by acetyl-CoA C-acetyltransferase: H650_03760, H650_10500; acetyl-CoA acyltransferase: fadI, fadA.
  2-Methylprop-2-enoyl-CoA => (S)-3-Hydroxyisobutyryl-CoA. 2-Methylprop-2-enoyl-CoA + H2O <=> (S)-3-Hydroxyisobutyryl-CoA (R04224, EC 4.2.1.17). Catalysed by 3-hydroxyacyl-CoA dehydrogenase / enoyl-CoA hydratase / 3-hydroxybutyryl-CoA epimerase: fadJ; 3-hydroxyacyl-CoA dehydrogenase / enoyl-CoA hydratase / 3-hydroxybutyryl-CoA epimerase / enoyl-CoA isomerase: fadB.
  (S)-Methylmalonate semialdehyde => Methylmalonate. (S)-Methylmalonate semialdehyde + NAD+ + H2O <=> Methylmalonate + NADH + H+ (R03869, EC 1.2.1.3). Catalysed by aldehyde dehydrogenase (NAD+): H650_03315.
  3-Methylcrotonyl-CoA <=> 3-Hydroxyisovaleryl-CoA. 3-Hydroxyisovaleryl-CoA <=> 3-Methylcrotonyl-CoA + H2O (R04137, EC 4.2.1.17). Catalysed by 3-hydroxyacyl-CoA dehydrogenase / enoyl-CoA hydratase / 3-hydroxybutyryl-CoA epimerase: fadJ; 3-hydroxyacyl-CoA dehydrogenase / enoyl-CoA hydratase / 3-hydroxybutyryl-CoA epimerase / enoyl-CoA isomerase: fadB.
  L-Valine <=> 3-Methyl-2-oxobutanoic acid. L-Valine + 2-Oxoglutarate <=> 3-Methyl-2-oxobutanoic acid + L-Glutamate (R01214, EC 2.6.1.42). Catalysed by branched-chain amino acid aminotransferase: H650_16010.
  L-Isoleucine <=> (S)-3-Methyl-2-oxopentanoic acid. L-Isoleucine + 2-Oxoglutarate <=> (S)-3-Methyl-2-oxopentanoic acid + L-Glutamate (R02199, EC 2.6.1.42). Catalysed by branched-chain amino acid aminotransferase: H650_16010.
